Transport reactions in Homo sapiens (part 12 of 22)
Subsystem of blankName (saracardoso/Metabolic_Models), a genome-scale metabolic model of Homo sapiens. It holds 4034 reactions and 586 genes.

- G00079 [cytosol] -> G00079 [extracellular]. MAR09644, no gene assigned. Closed in the default model.
- G00082 [cytosol] -> G00082 [extracellular]. MAR09645, no gene assigned. Closed in the default model.
- V3(NeuAc)2-Gb5Cer [cytosol] -> V3(NeuAc)2-Gb5Cer [extracellular]. MAR09647, no gene assigned. Closed in the default model.
- G00086 [cytosol] -> G00086 [extracellular]. MAR09651, no gene assigned. Closed in the default model.
- homovanillate [cytosol] -> homovanillate [extracellular]. MAR09652, no gene assigned.
- 4-hydroxyretinoic acid [cytosol] -> 4-hydroxyretinoic acid [extracellular]. MAR09656, no gene assigned. Closed in the default model.
- 3-deoxy-D-glycero-D-galacto-2-nonulosonic acid [cytosol] <-> 3-deoxy-D-glycero-D-galacto-2-nonulosonic acid [extracellular]. MAR09657, no gene assigned.
- eumelanin [cytosol] -> eumelanin [extracellular]. MAR09659, no gene assigned. Closed in the default model.
- dolichol [cytosol] -> dolichol [extracellular]. MAR09720, no gene assigned. Closed in the default model.
- glycogen [cytosol] <-> glycogen [extracellular]. MAR09728, no gene assigned.
- D-glucitol [cytosol] <-> D-glucitol [extracellular]. MAR04312, encoded by ARCN1 or COPE or COPA or COPB1 or COPG2 or COPG1 or COPB2.
- creatine-phosphate [mitochondria] -> creatine-phosphate [cytosol]. MAR08430, no gene assigned. MetaNetX MNXR102417. Closed in the default model.
- creatine-phosphate [cytosol] <-> creatine-phosphate [extracellular]. Transport of Creatine Phosphate, Extracellular (Assumed Diffusion), no gene assigned.
- (S)-3-sulfolactate [mitochondria] -> (S)-3-sulfolactate [cytosol]. MAR08070, no gene assigned.
- (S)-3-sulfolactate [cytosol] -> (S)-3-sulfolactate [extracellular]. MAR08071, no gene assigned. MetaNetX MNXR104441.
- SAM [cytosol] -> SAM [mitochondria]. MAR09015, encoded by SLC25A26. PMID 14674884.
- CDP [cytosol] -> CDP [mitochondria]. MAR09019, no gene assigned.
- pentanoyl-CoA [cytosol] <-> pentanoyl-CoA [mitochondria]. MAR00166, no gene assigned.
- heptanoyl-CoA [cytosol] -> heptanoyl-CoA [mitochondria]. MAR00172, no gene assigned. Closed in the default model.
- octanoyl-CoA [cytosol] -> octanoyl-CoA [mitochondria]. MAR00175, no gene assigned. Closed in the default model.
- nonanoyl-CoA [cytosol] -> nonanoyl-CoA [mitochondria]. MAR00178, no gene assigned. Closed in the default model.
- decanoyl-CoA [cytosol] <-> decanoyl-CoA [mitochondria]. MAR00182, no gene assigned.
- undecanoyl-CoA [cytosol] -> undecanoyl-CoA [mitochondria]. MAR00185, no gene assigned. Closed in the default model.
- acyl-CoA pool [cytosol] -> acyl-CoA pool [mitochondria]. MAR00578, no gene assigned. PMID 1550861.
- CL pool [cytosol] -> CL pool [mitochondria]. MAR00587, no gene assigned. Closed in the default model.
- 5(S)-HPETE [cytosol] <-> 5(S)-HPETE [mitochondria]. MAR00962, no gene assigned.
- 5-oxo-6-trans-LTB4 [cytosol] <-> 5-oxo-6-trans-LTB4 [mitochondria]. MAR01145, no gene assigned.
- 3-oxo-10(R)-hydroxy-octadeca-(6E,8E,12Z)-trienoate [cytosol] <-> 3-oxo-10(R)-hydroxy-octadeca-(6E,8E,12Z)-trienoate [mitochondria]. MAR01173, no gene assigned.
- 5-oxo-(6E)-12-epi-LTB4 [cytosol] <-> 5-oxo-(6E)-12-epi-LTB4 [mitochondria]. MAR01187, no gene assigned.
- 3-oxo-10(S)-hydroxy-octadeca-(6E,8E,12Z)-trienoate [cytosol] <-> 3-oxo-10(S)-hydroxy-octadeca-(6E,8E,12Z)-trienoate [mitochondria]. MAR01215, no gene assigned.
- 20-COOH-10,11-dihydro-LTB4 [cytosol] <-> 20-COOH-10,11-dihydro-LTB4 [mitochondria]. MAR01243, no gene assigned.
- 10,11-dihydro-LTB4-CoA [cytosol] -> 10,11-dihydro-LTB4-CoA [mitochondria]. MAR01267, no gene assigned. Closed in the default model.
- 10,11-dihydro-12-epi-LTB4 [cytosol] <-> 10,11-dihydro-12-epi-LTB4 [mitochondria]. MAR01284, no gene assigned.
- HMG-CoA [cytosol] -> HMG-CoA [mitochondria]. MAR01572, no gene assigned. MetaNetX MNXR100661. Closed in the default model.
- 5beta-cholestan-3alpha,7alpha,12alpha-triol [cytosol] -> 5beta-cholestan-3alpha,7alpha,12alpha-triol [mitochondria]. MAR01602, no gene assigned. PMID 12543708. MetaNetX MNXR105242, MNXR125293. Closed in the default model.
- cholesterol-STAR [cytosol] -> cholesterol-STAR [mitochondria]. MAR01925, no gene assigned. Closed in the default model.
- isocaproic-aldehyde [mitochondria] -> isocaproic-aldehyde [cytosol]. MAR01930, no gene assigned. MetaNetX MNXR125315.
- isocaproic-aldehyde [cytosol] <-> isocaproic-aldehyde [extracellular]. MAR08100, no gene assigned. MetaNetX MNXR95036.
- pregnenolone [cytosol] <-> pregnenolone [mitochondria]. MAR01936, no gene assigned. MetaNetX MNXR103167.
- 11-deoxycortisol [cytosol] -> 11-deoxycortisol [mitochondria]. MAR01994, no gene assigned. PMID 15583024. MetaNetX MNXR125313. Closed in the default model.
- cortisol [cytosol] <-> cortisol [mitochondria]. MAR01997, no gene assigned. MetaNetX MNXR125314.
- 11-deoxycorticosterone [cytosol] -> 11-deoxycorticosterone [mitochondria]. MAR02008, no gene assigned. PMID 15583024. MetaNetX MNXR125312.
- aldosterone [mitochondria] -> aldosterone [cytosol]. MAR02012, no gene assigned.
- aldosterone [cytosol] <-> aldosterone [extracellular]. MAR02013, no gene assigned.
- estrone-2,3-quinone [cytosol] -> estrone-2,3-quinone [mitochondria]. MAR02065, no gene assigned. Closed in the default model.
- estrone-3,4-quinone [cytosol] -> estrone-3,4-quinone [mitochondria]. MAR02080, no gene assigned. Closed in the default model.
- 17beta-estradiol-3,4-quinone [cytosol] + H+ [inner mitochondria] -> 17beta-estradiol-3,4-quinone [mitochondria] + H+ [mitochondria]. MAR02094, no gene assigned. Closed in the default model.
- 17beta-estradiol-2,3-quinone [cytosol] -> 17beta-estradiol-2,3-quinone [mitochondria]. MAR02105, no gene assigned. Closed in the default model.
- 2-methyl-3-oxopropanoate [cytosol] -> 2-methyl-3-oxopropanoate [mitochondria]. MAR03762, no gene assigned. Closed in the default model.
- methylmalonate [cytosol] <-> methylmalonate [mitochondria]. MAR03789, no gene assigned.
- L-glutamate 5-semialdehyde [cytosol] -> L-glutamate 5-semialdehyde [mitochondria]. MAR03818, no gene assigned. Closed in the default model.
- H2O2 [cytosol] -> H2O2 [mitochondria]. MAR03946, no gene assigned. MetaNetX MNXR98640. Closed in the default model.
- aminoacetone [mitochondria] -> aminoacetone [cytosol]. MAR03954, no gene assigned. MetaNetX MNXR95150.
- aminoacetone [extracellular] <-> aminoacetone [cytosol]. Assumed Passive Diffusion into Extracellular Space, no gene assigned.
- thiamin-PP [cytosol] + H+ [inner mitochondria] -> H+ [mitochondria] + thiamin-PP [mitochondria]. MAR04205, no gene assigned. Closed in the default model.
- nicotinamide D-ribonucleotide [cytosol] -> nicotinamide D-ribonucleotide [mitochondria]. MAR04266, no gene assigned. Closed in the default model.
- phenylacetaldehyde [cytosol] + H+ [inner mitochondria] -> H+ [mitochondria] + phenylacetaldehyde [mitochondria]. MAR04684, no gene assigned. Closed in the default model.
- pantetheine [cytosol] <-> pantetheine [mitochondria]. MAR04720, no gene assigned. MetaNetX MNXR105410.
- N-pantothenoylcysteine [cytosol] -> N-pantothenoylcysteine [mitochondria]. MAR04729, no gene assigned. MetaNetX MNXR105422. Closed in the default model.
- 2-aminoadipate 6-semialdehyde [cytosol] + L-2-aminoadipate [mitochondria] -> 2-aminoadipate 6-semialdehyde [mitochondria] + L-2-aminoadipate [cytosol]. MAR04738, no gene assigned. MetaNetX MNXR106331. Closed in the default model.
- protoporphyrinogen IX [cytosol] -> protoporphyrinogen IX [mitochondria]. MAR04754, encoded by ABCB6. MetaNetX MNXR103127.
- protoporphyrin [cytosol] -> protoporphyrin [mitochondria]. MAR04756, encoded by ABCB6. Closed in the default model.
- heme [cytosol] -> heme [mitochondria]. MAR04760, encoded by ABCB6. PMID 17785948. MetaNetX MNXR102625. Closed in the default model.
- GDP [cytosol] + GTP [mitochondria] -> GDP [mitochondria] + GTP [cytosol]. MAR04843, encoded by ALDH3A1 or ALDH3B2 or ALDH1A3. PMID 11078702. MetaNetX MNXR105390. Closed in the default model.
- dUMP [mitochondria] -> dUMP [cytosol]. MAR04850, no gene assigned. PMID 12657464, 14519855, 16194150. MetaNetX MNXR97813. Closed in the default model.
- dUMP [cytosol] <-> dUMP [nucleus]. MAR07859, no gene assigned. MetaNetX MNXR97813.
- malonate [cytosol] + Pi [mitochondria] -> malonate [mitochondria] + Pi [cytosol]. MAR04870, encoded by SLC25A10. PMID 14598172, 10585886, 4424886, 4441366, 5099217, 8329439. MetaNetX MNXR105397. Closed in the default model.
- malonate [cytosol] + sulfate [mitochondria] -> malonate [mitochondria] + sulfate [cytosol]. MAR04871, encoded by SLC25A10. PMID 14598172, 10585886, 4424886, 4441366, 5099217, 8329439. MetaNetX MNXR105398. Closed in the default model.
- malonate [cytosol] + sulfite [mitochondria] -> malonate [mitochondria] + sulfite [cytosol]. MAR04872, encoded by SLC25A10. PMID 14598172, 10585886, 4424886, 4441366, 5099217, 8329439. MetaNetX MNXR105399. Closed in the default model.
- NH3 [cytosol] <-> NH3 [mitochondria]. MAR04874, no gene assigned. PMID 3888072. MetaNetX MNXR101950.
- H2O [cytosol] <-> H2O [mitochondria]. MAR04888, encoded by AQP8. PMID 3888072, 4684694. Rhea 29670, 29667; MetaNetX MNXR98641.
- O2 [cytosol] <-> O2 [mitochondria]. MAR04898, no gene assigned. MetaNetX MNXR102090.
- ATP [cytosol] + Pi [mitochondria] -> ATP [mitochondria] + Pi [cytosol]. MAR04905, no gene assigned. PMID 8132483. MetaNetX MNXR105401.
- CoA [cytosol] <-> CoA [mitochondria]. MAR04914, encoded by SLC25A16 or SLC25A42. PMID 14598172, 19429682. MetaNetX MNXR96815.
- CO2 [cytosol] <-> CO2 [mitochondria]. MAR04922, no gene assigned. PMID 3888072, 911815. MetaNetX MNXR96810.
- urea [cytosol] <-> urea [mitochondria]. MAR04951, encoded by AQP9. PMID 10505683, 10747366, 11546670, 12571750, 12856182, 8514890, 9124577. Rhea 32802, 32799; MetaNetX MNXR105156.
- thymine [cytosol] -> thymine [mitochondria]. MAR04979, no gene assigned. PMID 12838422, 168203, 3728675, 8438778, 12006583, 14747464, 16595656, 17187757, 17279066, 6778226, 7479738, 7419607, 1260500. MetaNetX MNXR104853.
- dGMP [mitochondria] -> dGMP [cytosol]. MAR04998, no gene assigned. MetaNetX MNXR97322. Closed in the default model.
- dihydrothymine [mitochondria] -> dihydrothymine [cytosol]. MAR05014, no gene assigned. PMID 1260500. MetaNetX MNXR105411.
- dihydrothymine [cytosol] + Na+ [cytosol] -> Na+ [extracellular] + dihydrothymine [extracellular]. Transport of 5, 6-Dihydrothymine, Sodium Symport (EC 3.1.1.4), no gene assigned. Closed in the default model.
- dihydrothymine [cytosol] <-> dihydrothymine [extracellular]. Transport of 5, 6-Dihydrothymine, Diffusion (EC 3.1.1.4), no gene assigned.
- NH4+ [cytosol] <-> NH4+ [mitochondria]. MAR05022, encoded by RHAG or RHBG or RHCG. Rhea 28750, 28747; MetaNetX MNXR101950.
- guanosine [mitochondria] -> guanosine [cytosol]. MAR05036, encoded by SLC29A1. PMID 12838422, 12006583, 14747464, 16595656, 17187757, 17279066, 7479738. MetaNetX MNXR100433.
- guanosine [cytosol] <-> guanosine [extracellular]. MAR05037, encoded by SLC29A1 or SLC29A2. PMID 12838422, 12006583, 14747464, 16595656, 17187757, 17279066, 7479738. MetaNetX MNXR100433.
- guanosine [extracellular] + Na+ [extracellular] -> guanosine [cytosol] + Na+ [cytosol]. MAR05129, encoded by SLC28A2 or SLC28A3. PMID 12856181, 10772724. MetaNetX MNXR100435. Closed in the default model.
- guanosine [cytosol] -> guanosine [lysosome]. MAR07729, encoded by SLC29A3. MetaNetX MNXR100433. Closed in the default model.
- guanosine [extracellular] + 2 Na+ [extracellular] -> guanosine [cytosol] + 2 Na+ [cytosol]. MAR06360, encoded by SLC28A3. PMID 12856181. MetaNetX MNXR100436. Closed in the default model.
- guanosine [extracellular] + H+ [extracellular] -> guanosine [cytosol] + H+ [cytosol]. Guanosine Transport in via Proton Symport Reversible, encoded by SLC28A3. Rhea 29586, 29583; MetaNetX MNXR100434. Closed in the default model.
- Pi [cytosol] + H+ [inner mitochondria] -> H+ [mitochondria] + Pi [mitochondria]. MAR05043, encoded by SLC25A3. PMID 14598172, 18406340, 2670944, 8132483. MetaNetX MNXR102872.
- mitoApo-[ACP] [cytosol] -> mitoApo-[ACP] [mitochondria]. MAR05222, no gene assigned. Closed in the default model.
- STAR [mitochondria] -> STAR [cytosol]. MAR05225, no gene assigned. Closed in the default model.
- STAR [cytosol] -> STAR [lysosome]. MAR05224, no gene assigned. Closed in the default model.
- dTMP [cytosol] <-> dTMP [mitochondria]. MAR05304, no gene assigned. PMID 17124168. MetaNetX MNXR97806.
- propanoyl-CoA [cytosol] -> propanoyl-CoA [mitochondria]. MAR05361, no gene assigned. MetaNetX MNXR103102. Closed in the default model.
- ADP [cytosol] + ATP [mitochondria] -> ADP [mitochondria] + ATP [cytosol]. MAR06328, encoded by SLC25A5 or SLC25A4 or SLC25A6. PMID 1459, 18406340, 8132483, 14598172. Rhea 35002, 34999; KEGG R00124; MetaNetX MNXR96123. Closed in the default model.
- ATP [mitochondria] + dATP [cytosol] -> ATP [cytosol] + dATP [mitochondria]. MAR06338, encoded by SLC25A19. PMID 14598172. MetaNetX MNXR97645. Closed in the default model.
- ATP [mitochondria] + dGTP [cytosol] -> ATP [cytosol] + dGTP [mitochondria]. MAR06339, encoded by SLC25A19. PMID 14598172. MetaNetX MNXR97670. Closed in the default model.
- ATP [mitochondria] + dUTP [cytosol] -> ATP [cytosol] + dUTP [mitochondria]. MAR06340, encoded by SLC25A19. PMID 14598172. MetaNetX MNXR97656. Closed in the default model.
- ADP [mitochondria] + dATP [cytosol] -> ADP [cytosol] + dATP [mitochondria]. MAR06341, encoded by SLC25A19. PMID 14598172. MetaNetX MNXR97638. Closed in the default model.
- ADP [mitochondria] + dGTP [cytosol] -> ADP [cytosol] + dGTP [mitochondria]. MAR06342, encoded by SLC25A19. PMID 14598172. MetaNetX MNXR97671. Closed in the default model.
- ADP [mitochondria] + dUTP [cytosol] -> ADP [cytosol] + dUTP [mitochondria]. MAR06343, encoded by SLC25A19. PMID 14598172. MetaNetX MNXR97655. Closed in the default model.
- 3-carboxy-alpha-chromanol [cytosol] <-> 3-carboxy-alpha-chromanol [mitochondria]. MAR06438, no gene assigned.
- gamma-carboxyethyl-hydroxychroman [mitochondria] -> gamma-carboxyethyl-hydroxychroman [cytosol]. MAR06454, no gene assigned.
- 13-carboxy-gamma-tocopherol [cytosol] -> 13-carboxy-gamma-tocopherol [mitochondria]. MAR06469, no gene assigned.
- FAD [mitochondria] + FADH2 [cytosol] -> FAD [cytosol] + FADH2 [mitochondria]. MAR06513, no gene assigned. MetaNetX MNXR105454. Closed in the default model.
- hydrogen-cyanide [cytosol] -> hydrogen-cyanide [mitochondria]. MAR06517, no gene assigned. MetaNetX MNXR96957. Closed in the default model.
- 4-hydroxybenzoate [cytosol] <-> 4-hydroxybenzoate [mitochondria]. MAR06890, no gene assigned.
- all-trans-decaprenyl-diphosphate [cytosol] <-> all-trans-decaprenyl-diphosphate [mitochondria]. MAR06902, no gene assigned.
- H+ [cytosol] -> H+ [mitochondria]. MAR07638, encoded by SLC25A14 or UCP1 or SLC25A27 or UCP3 or UCP2. MetaNetX MNXR100765. Closed in the default model.
- glyoxalate [cytosol] -> glyoxalate [mitochondria]. MAR07708, no gene assigned. MetaNetX MNXR100306. Closed in the default model.
- succinyl-CoA [cytosol] + H+ [inner mitochondria] -> H+ [mitochondria] + succinyl-CoA [mitochondria]. MAR07757, encoded by DBI.
- SAH [cytosol] + SAM [mitochondria] <-> SAH [mitochondria] + SAM [cytosol]. MAR07769, encoded by SLC25A26. PMID 14674884. MetaNetX MNXR95811.
- ATP [mitochondria] + dTTP [cytosol] -> ATP [cytosol] + dTTP [mitochondria]. MAR07833, encoded by SLC25A19. MetaNetX MNXR97657. Closed in the default model.
- ADP [mitochondria] + dTTP [cytosol] -> ADP [cytosol] + dTTP [mitochondria]. MAR07834, encoded by SLC25A19. MetaNetX MNXR97658. Closed in the default model.
- ADP [mitochondria] + dCTP [cytosol] -> ADP [cytosol] + dCTP [mitochondria]. MAR07845, encoded by SLC25A19. MetaNetX MNXR97668. Closed in the default model.
- ATP [mitochondria] + dCTP [cytosol] -> ATP [cytosol] + dCTP [mitochondria]. MAR07846, encoded by SLC25A19. MetaNetX MNXR97669. Closed in the default model.
- 10-formyl-THF-glu(5) [mitochondria] -> 10-formyl-THF-glu(5) [cytosol]. MAR07914, no gene assigned. MetaNetX MNXR94668. Closed in the default model.
- 10-formyl-THF-glu(5) [cytosol] -> 10-formyl-THF-glu(5) [lysosome]. MAR07915, no gene assigned. MetaNetX MNXR94668. Closed in the default model.
- 10-formyl-THF-glu(6) [mitochondria] -> 10-formyl-THF-glu(6) [cytosol]. MAR07917, no gene assigned. MetaNetX MNXR94669. Closed in the default model.
- 10-formyl-THF-glu(6) [cytosol] -> 10-formyl-THF-glu(6) [lysosome]. MAR07918, no gene assigned. MetaNetX MNXR94669. Closed in the default model.
- 10-formyl-THF-glu(7) [mitochondria] -> 10-formyl-THF-glu(7) [cytosol]. MAR07923, no gene assigned. MetaNetX MNXR94670.
- 10-formyl-THF-glu(7) [cytosol] -> 10-formyl-THF-glu(7) [lysosome]. MAR07924, no gene assigned. MetaNetX MNXR94670.
- vitamin D2 [cytosol] <-> vitamin D2 [mitochondria]. MAR07995, no gene assigned. MetaNetX MNXR105201.
- 25-hydroxyvitamin D2 [cytosol] <-> 25-hydroxyvitamin D2 [mitochondria]. MAR07998, no gene assigned.
- (24R)-24,25-dihydroxycalciol [mitochondria] -> (24R)-24,25-dihydroxycalciol [cytosol]. MAR08000, no gene assigned. Closed in the default model.
- (24R)-24,25-dihydroxycalciol [cytosol] -> (24R)-24,25-dihydroxycalciol [extracellular]. MAR08007, no gene assigned. Closed in the default model.
- 24R,25-dihyoxyvitamin D2 [mitochondria] -> 24R,25-dihyoxyvitamin D2 [cytosol]. MAR08001, no gene assigned.
- 24R,25-dihyoxyvitamin D2 [cytosol] -> 24R,25-dihyoxyvitamin D2 [extracellular]. MAR08002, no gene assigned.
- calcidiol [cytosol] <-> calcidiol [mitochondria]. MAR08009, no gene assigned.
- L-3-amino-isobutanoate [mitochondria] -> L-3-amino-isobutanoate [cytosol]. MAR08089, encoded by ABAT.
- L-3-amino-isobutanoate [cytosol] -> L-3-amino-isobutanoate [extracellular]. MAR08090, no gene assigned. MetaNetX MNXR94853. Closed in the default model.
- L-3-amino-isobutanoate [extracellular] + 2 Na+ [extracellular] <-> L-3-amino-isobutanoate [cytosol] + 2 Na+ [cytosol]. 3-Amino-Isobutyrate Transport, Sodium Symport, no gene assigned. PMID 21501141, 15058382, 18195088.
- H+ [extracellular] + L-3-amino-isobutanoate [extracellular] -> H+ [cytosol] + L-3-amino-isobutanoate [cytosol]. 3-Amino-Isobutyrate Transport, Proton Symport, no gene assigned. PMID 21501141, 15058382, 18195088. Closed in the default model.
- pentaglutamyl-folate(THF) [mitochondria] -> pentaglutamyl-folate(THF) [cytosol]. MAR08120, no gene assigned. MetaNetX MNXR95093. Closed in the default model.
- pentaglutamyl-folate(THF) [cytosol] -> pentaglutamyl-folate(THF) [lysosome]. MAR08119, no gene assigned. MetaNetX MNXR95093. Closed in the default model.
- hexaglutamyl-folate(DHF) [mitochondria] -> hexaglutamyl-folate(DHF) [cytosol]. MAR08122, no gene assigned. MetaNetX MNXR95096. Closed in the default model.
- hexaglutamyl-folate(DHF) [cytosol] -> hexaglutamyl-folate(DHF) [lysosome]. MAR08121, no gene assigned. MetaNetX MNXR95096. Closed in the default model.
- hexaglutamyl-folate(THF) [mitochondria] -> hexaglutamyl-folate(THF) [cytosol]. MAR08124, no gene assigned. MetaNetX MNXR95105. Closed in the default model.
- hexaglutamyl-folate(THF) [cytosol] -> hexaglutamyl-folate(THF) [lysosome]. MAR08123, no gene assigned. MetaNetX MNXR95105. Closed in the default model.
- heptaglutamyl-folate(DHF) [mitochondria] -> heptaglutamyl-folate(DHF) [cytosol]. MAR08126, no gene assigned. MetaNetX MNXR95109.
- heptaglutamyl-folate(DHF) [cytosol] -> heptaglutamyl-folate(DHF) [lysosome]. MAR08125, no gene assigned. MetaNetX MNXR95109.
- heptaglutamyl-folate(THF) [mitochondria] -> heptaglutamyl-folate(THF) [cytosol]. MAR08128, no gene assigned. MetaNetX MNXR95112.
- heptaglutamyl-folate(THF) [cytosol] -> heptaglutamyl-folate(THF) [lysosome]. MAR08127, no gene assigned. MetaNetX MNXR95112.
- acetaldehyde [cytosol] -> acetaldehyde [mitochondria]. MAR08356, no gene assigned. MetaNetX MNXR95212. Closed in the default model.
- O2- [cytosol] <-> O2- [mitochondria]. MAR08411, no gene assigned. MetaNetX MNXR102089.
- lactaldehyde [cytosol] -> lactaldehyde [mitochondria]. MAR08505, no gene assigned. Closed in the default model.
- (R)-S-lactoylglutathione [cytosol] <-> (R)-S-lactoylglutathione [mitochondria]. MAR08510, no gene assigned.
- indole-3-acetaldehyde [cytosol] -> indole-3-acetaldehyde [mitochondria]. MAR08562, no gene assigned. Closed in the default model.
- cob(II)alamin [cytosol] -> cob(II)alamin [mitochondria]. MAR08614, encoded by MMAA. MetaNetX MNXR96476.
- N-acetyl-L-aspartate [mitochondria] -> N-acetyl-L-aspartate [cytosol]. MAR08627, no gene assigned. MetaNetX MNXR101807. Closed in the default model.
- 3 Na+ [cytosol] + N-acetyl-L-aspartate [cytosol] -> 3 Na+ [extracellular] + N-acetyl-L-aspartate [extracellular]. Transport of N-Acetyl-L-Aspartate, no gene assigned. PMID 15836629. Closed in the default model.
- corticosterone [cytosol] -> corticosterone [mitochondria]. MAR08680, no gene assigned. MetaNetX MNXR96918. Closed in the default model.
- hydroxypyruvate [cytosol] -> hydroxypyruvate [mitochondria]. MAR08776, no gene assigned. Closed in the default model.
- thiocyanate [mitochondria] -> thiocyanate [cytosol]. MAR08848, no gene assigned. MetaNetX MNXR104749. Closed in the default model.
- thiocyanate [cytosol] <-> thiocyanate [extracellular]. MAR06514, no gene assigned.
- itaconate [cytosol] -> itaconate [mitochondria]. MAR09174, no gene assigned. Closed in the default model.
- agmatine [cytosol] -> agmatine [mitochondria]. MAR09194, no gene assigned. Closed in the default model.
- glycolate [mitochondria] <-> glycolate [cytosol]. MAR09675, no gene assigned. Rhea 29450, 29447.
- glycolate [cytosol] -> glycolate [peroxisome]. MAR07705, no gene assigned. MetaNetX MNXR100333. Closed in the default model.
- glycolate [cytosol] <-> glycolate [extracellular]. Diffusion of Glycolate, no gene assigned. Rhea 29450, 29447; MetaNetX MNXR100333.
- indoleacetate [mitochondria] -> indoleacetate [cytosol]. MAR09676, no gene assigned. Closed in the default model.
- indoleacetate [cytosol] <-> indoleacetate [extracellular]. Transport of Indole-3-Acetate, no gene assigned.
- L-1-pyrroline-3-hydroxy-5-carboxylate [mitochondria] -> L-1-pyrroline-3-hydroxy-5-carboxylate [cytosol]. MAR09677, no gene assigned. Closed in the default model.
- 20-COOH-LTB4 [cytosol] -> 20-COOH-LTB4 [peroxisome]. MAR01135, no gene assigned. Closed in the default model.
- 5-oxo-6-trans-LTB4 [cytosol] <-> 5-oxo-6-trans-LTB4 [peroxisome]. MAR01144, no gene assigned.
- 3-oxo-10(R)-hydroxy-octadeca-(6E,8E,12Z)-trienoate [cytosol] <-> 3-oxo-10(R)-hydroxy-octadeca-(6E,8E,12Z)-trienoate [peroxisome]. MAR01172, no gene assigned.
- 5-oxo-(6E)-12-epi-LTB4 [cytosol] <-> 5-oxo-(6E)-12-epi-LTB4 [peroxisome]. MAR01188, no gene assigned.
- 3-oxo-10(S)-hydroxy-octadeca-(6E,8E,12Z)-trienoate [cytosol] <-> 3-oxo-10(S)-hydroxy-octadeca-(6E,8E,12Z)-trienoate [peroxisome]. MAR01214, no gene assigned.
- 20-COOH-10,11-dihydro-LTB4 [cytosol] <-> 20-COOH-10,11-dihydro-LTB4 [peroxisome]. MAR01242, no gene assigned.
- 10,11-dihydro-LTB4-CoA [cytosol] -> 10,11-dihydro-LTB4-CoA [peroxisome]. MAR01268, no gene assigned.
- 10,11-dihydro-12-epi-LTB4 [cytosol] <-> 10,11-dihydro-12-epi-LTB4 [peroxisome]. MAR01283, no gene assigned.
- (R)-mevalonate [cytosol] <-> (R)-mevalonate [peroxisome]. MAR01443, encoded by SLC16A1. PMID 17180682. MetaNetX MNXR105406.
- estrone-2,3-quinone [cytosol] -> estrone-2,3-quinone [peroxisome]. MAR02067, no gene assigned. Closed in the default model.
- estrone-3,4-quinone [cytosol] -> estrone-3,4-quinone [peroxisome]. MAR02082, no gene assigned. Closed in the default model.
- 17beta-estradiol-3,4-quinone [cytosol] -> 17beta-estradiol-3,4-quinone [peroxisome]. MAR02093, no gene assigned. Closed in the default model.
- 17beta-estradiol-2,3-quinone [cytosol] -> 17beta-estradiol-2,3-quinone [peroxisome]. MAR02104, no gene assigned. Closed in the default model.
- (6Z,9Z,12Z,15Z,18Z)-tetracosapentaenoyl-CoA [cytosol] <-> (6Z,9Z,12Z,15Z,18Z)-tetracosapentaenoyl-CoA [peroxisome]. MAR02407, encoded by ABCD1.
- (6Z,9Z,12Z,15Z,18Z,21Z)-tetracosahexaenoyl-CoA [cytosol] <-> (6Z,9Z,12Z,15Z,18Z,21Z)-tetracosahexaenoyl-CoA [peroxisome]. MAR02509, encoded by ABCD1.
- 5-oxo-EPE [cytosol] <-> 5-oxo-EPE [peroxisome]. MAR02547, no gene assigned.
- ATP [cytosol] + H2O [cytosol] + propanoyl-CoA [cytosol] -> ADP [cytosol] + H+ [cytosol] + Pi [cytosol] + propanoyl-CoA [peroxisome]. MAR03008, encoded by IDH3G or PDZD4 or ABCD1 or SLC6A8 or PNCK or DUSP9 or SSR4 or SRPK3 or BCAP31 or PLXNB3 or L1CAM. PMID 18619829. MetaNetX MNXR106312. Closed in the default model.
- (13Z)-eicosenoyl-CoA [cytosol] + ATP [cytosol] + H2O [cytosol] -> (13Z)-eicosenoyl-CoA [peroxisome] + ADP [cytosol] + H+ [cytosol] + Pi [cytosol]. MAR03017, encoded by IDH3G or PDZD4 or ABCD1 or SLC6A8 or PNCK or DUSP9 or SSR4 or SRPK3 or BCAP31 or PLXNB3 or L1CAM. PMID 18619829.
- tricosanoyl-CoA [cytosol] -> tricosanoyl-CoA [peroxisome]. MAR03018, encoded by ABCD1. Closed in the default model.
- (15Z)-tetracosenoyl-CoA [cytosol] -> (15Z)-tetracosenoyl-CoA [peroxisome]. MAR03020, encoded by ABCD1. Closed in the default model.
- 12,15,18,21-tetracosatetraenoyl-CoA [cytosol] -> 12,15,18,21-tetracosatetraenoyl-CoA [peroxisome]. MAR03021, encoded by ABCD1. Closed in the default model.
- hexacosanoyl-CoA [cytosol] <-> hexacosanoyl-CoA [peroxisome]. MAR03022, encoded by ABCD1. PMID 18757502. MetaNetX MNXR124347.
- hexacosenoyl-CoA [cytosol] -> hexacosenoyl-CoA [peroxisome]. MAR03023, encoded by ABCD1.
- (9Z,12Z,15Z,18Z,21Z)-tetracosapentaenoyl-CoA [cytosol] -> (9Z,12Z,15Z,18Z,21Z)-tetracosapentaenoyl-CoA [peroxisome]. MAR03024, encoded by ABCD1. Closed in the default model.
- (9Z,12Z,15Z,18Z)-tetracosatetraenoyl-CoA [cytosol] -> (9Z,12Z,15Z,18Z)-tetracosatetraenoyl-CoA [peroxisome]. MAR03025, encoded by ABCD1. Closed in the default model.
- AMP [peroxisome] + ATP [cytosol] -> AMP [cytosol] + ATP [peroxisome]. MAR03473, encoded by SLC25A17. PMID 16756494, 9874197, 12445829, 14598172, 18406340, 9759482. MetaNetX MNXR96124.
- H2O2 [cytosol] -> H2O2 [peroxisome]. MAR03947, no gene assigned. MetaNetX MNXR98640. Closed in the default model.
- isopentenyl-pPP [cytosol] <-> isopentenyl-pPP [peroxisome]. MAR03948, no gene assigned.
- hydroxypyruvate [cytosol] -> hydroxypyruvate [peroxisome]. MAR04469, no gene assigned. MetaNetX MNXR100702. Closed in the default model.
- H2O [cytosol] -> H2O [peroxisome]. MAR04890, no gene assigned. PMID 3888072, 4684694. Rhea 29670, 29667; MetaNetX MNXR98641. Closed in the default model.
- O2 [cytosol] <-> O2 [peroxisome]. MAR04900, no gene assigned. MetaNetX MNXR102090.
- ADP [cytosol] + ATP [peroxisome] <-> ADP [peroxisome] + ATP [cytosol]. MAR04908, encoded by NME1-NME2 or NME3 or NME4 or NME5 or NME7 or AK9 or NME6 or NME1 or NME2. PMID 1459, 18406340, 8132483, 14598172. Rhea 35002, 34999; KEGG R00124; MetaNetX MNXR96123.
- CoA [cytosol] <-> CoA [peroxisome]. MAR04915, no gene assigned. PMID 14598172. MetaNetX MNXR96815.
- CO2 [cytosol] <-> CO2 [peroxisome]. MAR04924, no gene assigned. PMID 3888072, 911815. MetaNetX MNXR96810.
- formyl-CoA [cytosol] <-> formyl-CoA [peroxisome]. MAR04945, no gene assigned. PMID 11300510, 16171773, 18288723, 3768436, 911815.
- H+ [cytosol] + Pi [cytosol] -> H+ [peroxisome] + Pi [peroxisome]. MAR05344, no gene assigned. PMID 8691743. Rhea 29942, 29939; MetaNetX MNXR102871. Closed in the default model.
- PPi [cytosol] <-> PPi [peroxisome]. MAR05346, no gene assigned. PMID 3031070, 6253473. MetaNetX MNXR103112.
- propanoyl-CoA [cytosol] -> propanoyl-CoA [peroxisome]. MAR05362, no gene assigned. MetaNetX MNXR103102. Closed in the default model.
- Na+ [cytosol] <-> Na+ [peroxisome]. MAR05453, no gene assigned. MetaNetX MNXR101804.
- acylglycerone-phosphate [cytosol] <-> acylglycerone-phosphate [peroxisome]. MAR07590, no gene assigned. MetaNetX MNXR95448.
- alkyl-glycerone-3-phosphate [cytosol] <-> alkyl-glycerone-3-phosphate [peroxisome]. MAR07596, no gene assigned. MetaNetX MNXR95616.
- glyoxalate [cytosol] -> glyoxalate [peroxisome]. MAR07707, no gene assigned. MetaNetX MNXR100306. Closed in the default model.
- NAD+ [peroxisome] -> NAD+ [cytosol]. MAR07771, no gene assigned. MetaNetX MNXR101881. Closed in the default model.
- NADH [cytosol] -> NADH [peroxisome]. MAR07775, no gene assigned. MetaNetX MNXR101881. Closed in the default model.
- NADP+ [peroxisome] -> NADP+ [cytosol]. MAR07777, no gene assigned. MetaNetX MNXR101896.
- NADPH [cytosol] -> NADPH [peroxisome]. MAR07779, no gene assigned. MetaNetX MNXR101894.
- ADP [cytosol] -> ADP [peroxisome]. MAR07782, no gene assigned. MetaNetX MNXR95484. Closed in the default model.
- AMP [cytosol] -> AMP [peroxisome]. MAR07783, no gene assigned. MetaNetX MNXR95830. Closed in the default model.
- ATP [cytosol] -> ATP [peroxisome]. MAR07785, no gene assigned. MetaNetX MNXR96140. Closed in the default model.
- FADH2 [cytosol] -> FADH2 [peroxisome]. MAR07788, no gene assigned. MetaNetX MNXR99212. Closed in the default model.
- FAD [cytosol] -> FAD [peroxisome]. MAR07790, no gene assigned. MetaNetX MNXR99217. Closed in the default model.
- 1-piperideine-6-carboxylate [cytosol] -> 1-piperideine-6-carboxylate [peroxisome]. MAR08020, no gene assigned. MetaNetX MNXR104832. Closed in the default model.
- acetaldehyde [cytosol] <-> acetaldehyde [peroxisome]. MAR08359, no gene assigned. MetaNetX MNXR95212.
- O2- [cytosol] <-> O2- [peroxisome]. MAR08414, no gene assigned. MetaNetX MNXR102089.
- hypoxanthine [cytosol] -> hypoxanthine [peroxisome]. MAR08754, no gene assigned. MetaNetX MNXR100749. Closed in the default model.
- ethanol [cytosol] <-> ethanol [peroxisome]. MAR08756, no gene assigned. Rhea 35270, 35267.
- urate [peroxisome] -> urate [cytosol]. MAR08860, no gene assigned. MetaNetX MNXR105145. Closed in the default model.
- NH3 [cytosol] <-> NH3 [peroxisome]. MAR08926, no gene assigned. MetaNetX MNXR101950.
- D-arginine [cytosol] <-> D-arginine [peroxisome]. MAR09181, no gene assigned.
- acetate [peroxisome] -> acetate [cytosol]. MAR09679, no gene assigned. Rhea 27817, 27814. Closed in the default model.
- OAA [peroxisome] <-> OAA [cytosol]. MAR09680, no gene assigned.
- H+ [cytosol] + OAA [cytosol] -> H+ [extracellular] + OAA [extracellular]. Transport of Oxaloacetate, Proton Symport, no gene assigned. PMID 10722937. MetaNetX MNXR102100. Closed in the default model.
- acetyl-CoA [cytosol] <-> acetyl-CoA [nucleus]. MAR01090, no gene assigned. MetaNetX MNXR95223.
- H+ [cytosol] <-> H+ [nucleus]. MAR01095, no gene assigned. Rhea 34982, 34979.
- deamido-NAD [cytosol] -> deamido-NAD [nucleus]. MAR04274, no gene assigned. MetaNetX MNXR97625. Closed in the default model.
- NH3 [cytosol] <-> NH3 [nucleus]. MAR04277, no gene assigned. MetaNetX MNXR101950.
- CMP-N-acetylneuraminate [cytosol] <-> CMP-N-acetylneuraminate [nucleus]. MAR04535, encoded by SLC35A1. MetaNetX MNXR96802.
- H2O [cytosol] <-> H2O [nucleus]. MAR04893, no gene assigned. Rhea 29670, 29667; MetaNetX MNXR98641.
- O2 [cytosol] <-> O2 [nucleus]. MAR04904, no gene assigned.
- CoA [cytosol] <-> CoA [nucleus]. MAR04916, no gene assigned. PMID 14598172.
- PPi [cytosol] <-> PPi [nucleus]. MAR05422, no gene assigned. MetaNetX MNXR103112.
- CTP [cytosol] <-> CTP [nucleus]. MAR05423, no gene assigned. MetaNetX MNXR96946.
- thioredoxin [cytosol] <-> thioredoxin [nucleus]. MAR06617, no gene assigned.
- oxidized thioredoxin [cytosol] <-> oxidized thioredoxin [nucleus]. MAR06619, no gene assigned.
- 5-pp-inspP5 [cytosol] -> 5-pp-inspP5 [nucleus]. MAR07653, no gene assigned. MetaNetX MNXR103117. Closed in the default model.
- biocytin [cytosol] -> biocytin [nucleus]. MAR07664, no gene assigned. MetaNetX MNXR96263. Closed in the default model.
- AMP [cytosol] <-> AMP [nucleus]. MAR07712, no gene assigned.
- H2O2 [cytosol] <-> H2O2 [nucleus]. MAR07763, no gene assigned. MetaNetX MNXR98640.
- Pi [cytosol] <-> Pi [nucleus]. MAR07764, no gene assigned. Rhea 32826, 32823; MetaNetX MNXR102871.
- SAM [cytosol] <-> SAM [nucleus]. MAR07765, no gene assigned. MetaNetX MNXR95809.
- SAH [cytosol] <-> SAH [nucleus]. MAR07767, no gene assigned. MetaNetX MNXR95626.
- NAD+ [cytosol] <-> NAD+ [nucleus]. MAR07773, no gene assigned. MetaNetX MNXR101900.
- ATP [cytosol] <-> ATP [nucleus]. MAR07786, no gene assigned. MetaNetX MNXR96140.
- GTP [cytosol] -> GTP [nucleus]. MAR07792, no gene assigned. MetaNetX MNXR100462. Closed in the default model.
- ITP [cytosol] -> ITP [nucleus]. MAR07795, no gene assigned. MetaNetX MNXR100893. Closed in the default model.
- UTP [cytosol] <-> UTP [nucleus]. MAR07796, encoded by (NUP160 and NUP133 and NUP37 and NUP98 and NUP107 and NUP43 and NUP85) or NUP50 or NUP188 or NUP93 or NUP88 or NUP155 or NUP153 or NUP214 or NUP210 or NUP42 or NUP54 or NUP58 or NUP210L or RANBP2 or NUP205 or NUP35 or NUP62CL or NUP62 or LENG9.
- dITP [cytosol] -> dITP [nucleus]. MAR07855, no gene assigned. MetaNetX MNXR97482. Closed in the default model.
- dTTP [cytosol] -> dTTP [nucleus]. MAR07857, no gene assigned. MetaNetX MNXR97810. Closed in the default model.
- dCTP [cytosol] <-> dCTP [nucleus]. MAR07860, no gene assigned. MetaNetX MNXR97205.
- dIDP [cytosol] -> dIDP [nucleus]. MAR07877, no gene assigned. MetaNetX MNXR97458. Closed in the default model.
- [protein]-N6,N6,N6-trimethyl-L-lysine [nucleus] -> [protein]-N6,N6,N6-trimethyl-L-lysine [endoplasmic reticulum]. MAR08028, no gene assigned. MetaNetX MNXR102039.
- cGMP [cytosol] -> cGMP [nucleus]. MAR08082, no gene assigned. MetaNetX MNXR94849. Closed in the default model.
- O2- [cytosol] <-> O2- [nucleus]. MAR08412, no gene assigned. MetaNetX MNXR102089.
- DNA [cytosol] <-> DNA [nucleus]. MAR08639, encoded by NUP160 and TPR and NDC1 and NUP133 and NUP37 and SEH1L and NUP50 and AAAS and NUP188 and RAE1 and NUP93 and NUP88 and NUP98 and NUP107 and NUP155 and GLE1 and NUP43 and NUP153 and NUP85 and NUP214 and NUP210 and NUP42 and NUP54 and NUP58 and RANBP2 and AHCTF1 and NUP205 and SEC13 and DDX19B and NUP35 and POM121 and NUP62.
- nicotinamide D-ribonucleotide [cytosol] <-> nicotinamide D-ribonucleotide [nucleus]. MAR08789, no gene assigned. MetaNetX MNXR101972.
- phosphatidylinositol-4,5-bisphosphate [cytosol] <-> phosphatidylinositol-4,5-bisphosphate [nucleus]. MAR08837, no gene assigned. MetaNetX MNXR102332.
- 1-phosphatidyl-1D-myo-inositol-4-phosphate [cytosol] <-> 1-phosphatidyl-1D-myo-inositol-4-phosphate [nucleus]. MAR08838, no gene assigned. MetaNetX MNXR102334.
- 1D-myo-inositol-1,3,4,5,6-pentakisphosphate [cytosol] -> 1D-myo-inositol-1,3,4,5,6-pentakisphosphate [nucleus]. MAR08839, no gene assigned. MetaNetX MNXR101557. Closed in the default model.
- 1D-myo-inositol-1,3,4,6-tetrakisphosphate [cytosol] -> 1D-myo-inositol-1,3,4,6-tetrakisphosphate [nucleus]. MAR08840, no gene assigned. MetaNetX MNXR101559. Closed in the default model.
- 1D-myo-inositol-1,4-bisphosphate [cytosol] -> 1D-myo-inositol-1,4-bisphosphate [nucleus]. MAR08841, no gene assigned. MetaNetX MNXR101569. Closed in the default model.
- inositol-1-phosphate [cytosol] -> inositol-1-phosphate [nucleus]. MAR08842, no gene assigned. Closed in the default model.
- myo-inositol-hexakisphosphate [cytosol] -> myo-inositol-hexakisphosphate [nucleus]. MAR08843, no gene assigned. MetaNetX MNXR101585. Closed in the default model.
- 1D-myo-inositol-bisdiphosphate-tetrakisphosphate [cytosol] -> 1D-myo-inositol-bisdiphosphate-tetrakisphosphate [nucleus]. MAR08844, no gene assigned. MetaNetX MNXR101585. Closed in the default model.
- triphosphate [cytosol] -> triphosphate [nucleus]. MAR08845, no gene assigned. MetaNetX MNXR103133. Closed in the default model.
- IDP [cytosol] -> IDP [nucleus]. MAR08909, no gene assigned. MetaNetX MNXR100809. Closed in the default model.
- tetrahydrobiopterin [nucleus] -> tetrahydrobiopterin [cytosol]. MAR09673, no gene assigned. Closed in the default model.
- tetrahydrobiopterin [cytosol] <-> tetrahydrobiopterin [extracellular]. Transport of 5,6,7,8-Tetrahydrobiopterin, no gene assigned. PMID 24870542.
- 1,2-diacylglycerol-LD-TAG pool [nucleus] -> 1,2-diacylglycerol-LD-TAG pool [cytosol]. MAR09674, no gene assigned. Closed in the default model.
- 1,2-diacylglycerol-LD-TAG pool [extracellular] <-> 1,2-diacylglycerol-LD-TAG pool [cytosol]. Diacylglycerol Transport (EC 2.7.1.107), no gene assigned. MetaNetX MNXR97133.
- glucosylceramide pool [cytosol] -> glucosylceramide pool [lysosome]. MAR00769, no gene assigned. Closed in the default model.
- D-galactosyl-N-acylsphingosine [cytosol] -> D-galactosyl-N-acylsphingosine [lysosome]. MAR00791, no gene assigned. MetaNetX MNXR100012. Closed in the default model.
- SM pool [cytosol] <-> SM pool [lysosome]. MAR00796, no gene assigned. MetaNetX MNXR104488.
- SM pool [lysosome] -> SM pool [endoplasmic reticulum]. MAR05249, no gene assigned. Closed in the default model.
- sphingosine [cytosol] <-> sphingosine [lysosome]. MAR00798, no gene assigned. MetaNetX MNXR104484.
- globotriaosylceramide [cytosol] <-> globotriaosylceramide [lysosome]. MAR00802, no gene assigned. MetaNetX MNXR100012.
- GM1 [cytosol] -> GM1 [lysosome]. MAR00831, no gene assigned. Closed in the default model.
- psychosine [cytosol] <-> psychosine [lysosome]. MAR00913, no gene assigned.
- PAPS [cytosol] -> PAPS [lysosome]. MAR00929, no gene assigned. Closed in the default model.
- 4-hydroxy-17beta-estradiol [cytosol] -> 4-hydroxy-17beta-estradiol [lysosome]. MAR02087, no gene assigned. Closed in the default model.
- 17beta-estradiol-3,4-semiquinone [cytosol] -> 17beta-estradiol-3,4-semiquinone [lysosome]. MAR02090, no gene assigned. Closed in the default model.